# Monobactam biosynthesis - Lactococcus lactis subsp. lactis CV56
KEGG pathway llt00261
Organism: Lactococcus lactis subsp. lactis CV56 (Prokaryotes > Bacteria > Bacilli > Lactococcus)
Derived from the reference map by orthology, which does not show that the pathway is active here.
Class: Metabolism > Biosynthesis of other secondary metabolites

Monobactams are beta-lactam antibiotics containing a monocyclic beta-lactam nucleus, which is structurally different from penicillin and cephalosporin core structures with another fused ring. This diagram shows biosynthesis of nocardicin A, a naturally occurring monobactam, via the pentapeptide formed by condensation of L-4-hydroxyphenylglycine (L-pHPG), L-arginine and L-serine. Other naturally occurring monobactams are also shown but the biosynthetic pathway is not yet fully characterized. Sulfazecin and other 3-aminomonobactamic acid derivatives are derived from serine or threonine, and tabtoxinine-beta-lactam is a phytotoxin. Aztreonam, a synthetic monobactam originally isolated as SQ 26,180 from Chromobacterium violaceum, is the first clinically used monobactam.

Reactions:
  L-Aspartate => 4-Phospho-L-aspartate. ATP + L-Aspartate <=> ADP + 4-Phospho-L-aspartate (R00480, EC 2.7.2.4). Catalysed by aspartate kinase: thrA (CVCAS_0702).
  Pyruvate + L-Aspartate 4-semialdehyde => (2S,4S)-4-Hydroxy-2,3,4,5-tetrahydrodipicolinate. L-Aspartate 4-semialdehyde + Pyruvate <=> (2S,4S)-4-Hydroxy-2,3,4,5-tetrahydrodipicolinate + H2O (R10147, EC 4.3.3.7). Catalysed by 4-hydroxy-tetrahydrodipicolinate synthase: dapA (CVCAS_1528).
  (2S,4S)-4-Hydroxy-2,3,4,5-tetrahydrodipicolinate => 2,3,4,5-Tetrahydrodipicolinate. 2,3,4,5-Tetrahydrodipicolinate + NAD+ + H2O <=> (2S,4S)-4-Hydroxy-2,3,4,5-tetrahydrodipicolinate + NADH + H+ (R04198, EC 1.17.1.8). Catalysed by 4-hydroxy-tetrahydrodipicolinate reductase: dapB (CVCAS_1469).
  (2S,4S)-4-Hydroxy-2,3,4,5-tetrahydrodipicolinate => 2,3,4,5-Tetrahydrodipicolinate. 2,3,4,5-Tetrahydrodipicolinate + NADP+ + H2O <=> (2S,4S)-4-Hydroxy-2,3,4,5-tetrahydrodipicolinate + NADPH + H+ (R04199, EC 1.17.1.8). Catalysed by 4-hydroxy-tetrahydrodipicolinate reductase: dapB.

Other genes on the map:
  asd (CVCAS_1530): aspartate-semialdehyde dehydrogenase [K00133; EC 1.2.1.11]
